Pathway: Metabolic pathways - Tenacibaculum mesophilum (part 3 of 6)
KEGG pathway tmp01100
Organism: Tenacibaculum mesophilum (Prokaryotes > Bacteria > Bacteroidota > Tenacibaculum)
The steps and any description are KEGG's general ones. This genome's genes are matched to them by orthology.
Only part of this genome's gene assignments is listed here.

## Tetrahydrofolate biosynthesis, GTP => THF (module M00126, partly present)
Step 9: From the product of step 7: 6-(Hydroxymethyl)-7,8-dihydropterin <=> Dihydropteroate. 6-(Hydroxymethyl)-7,8-dihydropterin + 4-Aminobenzoate <=> Dihydropteroate + H2O (R03066, EC 2.5.1.15). Catalysed by dihydropteroate synthase: folP (F9Y86_04500).
Step 10: From the product of step 8: 6-Hydroxymethyl-7,8-dihydropterin diphosphate <=> Dihydropteroate. 6-Hydroxymethyl-7,8-dihydropterin diphosphate + 4-Aminobenzoate <=> Diphosphate + Dihydropteroate (R03067, EC 2.5.1.15). Catalysed by dihydropteroate synthase: folP.
Step 11: Dihydropteroate <=> Dihydrofolate. ATP + Dihydropteroate + L-Glutamate <=> ADP + Orthophosphate + Dihydrofolate (R02237, EC 6.3.2.12, 6.3.2.17). Catalysed by dihydrofolate synthase / folylpolyglutamate synthase: F9Y86_04720.
Step 12: Dihydrofolate <=> Tetrahydrofolate. Tetrahydrofolate + NAD+ <=> Dihydrofolate + NADH + H+ (R00936, EC 1.5.1.3). Catalysed by dihydrofolate reductase: F9Y86_05970. Alternatively: Tetrahydrofolate + NADP+ <=> Dihydrofolate + NADPH + H+ (R00939, EC 1.5.1.3). Catalysed by dihydrofolate reductase: F9Y86_05970.

## KDO2-lipid A biosynthesis, Raetz pathway, LpxL-LpxM type (module M00060, partly present)
Step 1: UDP-N-acetyl-alpha-D-glucosamine <=> UDP-3-O-(3-hydroxytetradecanoyl)-N-acetylglucosamine. (3R)-3-Hydroxytetradecanoyl-[acyl-carrier protein] + UDP-N-acetyl-alpha-D-glucosamine <=> Acyl-carrier protein + UDP-3-O-(3-hydroxytetradecanoyl)-N-acetylglucosamine (R04567, EC 2.3.1.129). Catalysed by UDP-N-acetylglucosamine acyltransferase: lpxA (F9Y86_00130), lpxA (F9Y86_15255).
Step 2: UDP-3-O-(3-hydroxytetradecanoyl)-N-acetylglucosamine <=> UDP-3-O-(3-hydroxytetradecanoyl)-D-glucosamine. UDP-3-O-(3-hydroxytetradecanoyl)-N-acetylglucosamine + H2O <=> UDP-3-O-(3-hydroxytetradecanoyl)-D-glucosamine + Acetate (R04587, EC 3.5.1.108). Catalysed by UDP-3-O-[3-hydroxymyristoyl] N-acetylglucosamine deacetylase / 3-hydroxyacyl-[acyl-carrier-protein] dehydratase: F9Y86_00125.
Step 3: UDP-3-O-(3-hydroxytetradecanoyl)-D-glucosamine <=> UDP-2,3-bis(3-hydroxytetradecanoyl)glucosamine. UDP-3-O-(3-hydroxytetradecanoyl)-D-glucosamine + (3R)-3-Hydroxytetradecanoyl-[acyl-carrier protein] <=> UDP-2,3-bis(3-hydroxytetradecanoyl)glucosamine + Acyl-carrier protein (R04550, EC 2.3.1.191). Catalysed by UDP-3-O-[3-hydroxymyristoyl] glucosamine N-acyltransferase: lpxD (F9Y86_00120), F9Y86_00140, lpxD (F9Y86_15245), F9Y86_15265.
Step 4: UDP-2,3-bis(3-hydroxytetradecanoyl)glucosamine <=> Lipid X. UDP-2,3-bis(3-hydroxytetradecanoyl)glucosamine + H2O <=> UMP + Lipid X (R04549, EC 3.6.1.54). Catalysed by UDP-2,3-diacylglucosamine hydrolase: F9Y86_06455.
Step 5: UDP-2,3-bis(3-hydroxytetradecanoyl)glucosamine + Lipid X <=> Lipid A disaccharide. UDP-2,3-bis(3-hydroxytetradecanoyl)glucosamine + Lipid X <=> UDP + Lipid A disaccharide (R04606, EC 2.4.1.182). Catalysed by lipid-A-disaccharide synthase: lpxB (F9Y86_04930).
Step 6: Lipid A disaccharide <=> 2,3,2'3'-Tetrakis(3-hydroxytetradecanoyl)-D-glucosaminyl-1,6-beta-D-glucosamine 1,4'-bisphosphate. ATP + Lipid A disaccharide <=> ADP + 2,3,2'3'-Tetrakis(3-hydroxytetradecanoyl)-D-glucosaminyl-1,6-beta-D-glucosamine 1,4'-bisphosphate (R04657, EC 2.7.1.130). Catalysed by tetraacyldisaccharide 4'-kinase: lpxK (F9Y86_02605).
Step 7: 2,3,2'3'-Tetrakis(3-hydroxytetradecanoyl)-D-glucosaminyl-1,6-beta-D-glucosamine 1,4'-bisphosphate <=> 3-Deoxy-D-manno-octulosonyl-lipid IV(A). 2,3,2'3'-Tetrakis(3-hydroxytetradecanoyl)-D-glucosaminyl-1,6-beta-D-glucosamine 1,4'-bisphosphate + CMP-3-deoxy-D-manno-octulosonate <=> 3-Deoxy-D-manno-octulosonyl-lipid IV(A) + CMP (R04658, EC 2.4.99.12). Catalysed by 3-deoxy-D-manno-octulosonic-acid transferase: F9Y86_09365.
Step 8: 3-Deoxy-D-manno-octulosonyl-lipid IV(A) <=> KDO2-lipid IVA. 3-Deoxy-D-manno-octulosonyl-lipid IV(A) + CMP-3-deoxy-D-manno-octulosonate <=> KDO2-lipid IVA + CMP (R05074, EC 2.4.99.13). Catalysed by 3-deoxy-D-manno-octulosonic-acid transferase: F9Y86_09365.
Step 9: KDO2-lipid IVA <=> Lauroyl-KDO2-lipid IV(A). Dodecanoyl-[acyl-carrier protein] + KDO2-lipid IVA <=> Lauroyl-KDO2-lipid IV(A) + Acyl-carrier protein (R05146, EC 2.3.1.241). Catalysed by Kdo2-lipid IVA lauroyltransferase/acyltransferase: F9Y86_13055.
Step 10: Lauroyl-KDO2-lipid IV(A) <=> KDO2-lipid A. Reaction R05075.

## Glycolysis (Embden-Meyerhof pathway), glucose => pyruvate (module M00001, partly present)
Step 1: alpha-D-Glucose <=> alpha-D-Glucose 6-phosphate. Reaction R01786 or R02189 or R09085.
Step 2: alpha-D-Glucose 6-phosphate <=> D-Fructose 6-phosphate (R13199, EC 5.3.1.9). Catalysed by glucose-6-phosphate isomerase: F9Y86_08385.
Step 3: D-Fructose 6-phosphate <=> D-Fructose 1,6-bisphosphate. ATP + D-Fructose 6-phosphate <=> ADP + D-Fructose 1,6-bisphosphate (R00756, EC 2.7.1.11). Catalysed by 6-phosphofructokinase 1: pfkA (F9Y86_13635).
Step 4: D-Fructose 1,6-bisphosphate <=> Glycerone phosphate + D-Glyceraldehyde 3-phosphate. Reaction R01068 (fbaA), as in step 7 of module M00003.
Step 5: Glycerone phosphate <=> D-Glyceraldehyde 3-phosphate. Reaction R01015 (F9Y86_11400), as in step 6 of module M00003.
Step 6: D-Glyceraldehyde 3-phosphate <=> 3-Phospho-D-glyceroyl phosphate. Reaction R01061 (F9Y86_13375, gap), as in step 5 of module M00003.
Step 7: 3-Phospho-D-glyceroyl phosphate <=> 3-Phospho-D-glycerate. Reaction R01512 (pgk), as in step 4 of module M00003.
Step 8: 3-Phospho-D-glycerate <=> 2-Phospho-D-glycerate. Reaction R01518 (F9Y86_09695), as in step 3 of module M00003.
Step 9: 2-Phospho-D-glycerate <=> Phosphoenolpyruvate. Reaction R00658 (F9Y86_12165), as in step 2 of module M00003.
Step 10: Phosphoenolpyruvate <=> Pyruvate. ATP + Pyruvate <=> ADP + Phosphoenolpyruvate (R00200, EC 2.7.1.40). Catalysed by pyruvate kinase: pyk (F9Y86_06620).

## Lysine biosynthesis, succinyl-DAP pathway, aspartate => lysine (module M00016, partly present)
Step 1: L-Aspartate <=> 4-Phospho-L-aspartate. Reaction R00480 (F9Y86_06920, thrA), as in step 1 of module M00527.
Step 2: 4-Phospho-L-aspartate <=> L-Aspartate 4-semialdehyde. Reaction R02291 (F9Y86_08155), as in step 2 of module M00527.
Step 3: L-Aspartate 4-semialdehyde <=> (2S,4S)-4-Hydroxy-2,3,4,5-tetrahydrodipicolinate. Reaction R10147 (F9Y86_13420), as in step 3 of module M00527.
Step 4: (2S,4S)-4-Hydroxy-2,3,4,5-tetrahydrodipicolinate <=> 2,3,4,5-Tetrahydrodipicolinate. Reaction R04198 (dapB), as in step 4 of module M00527. Alternatively: Reaction R04199 (dapB), as in step 4 of module M00527.
Step 5: 2,3,4,5-Tetrahydrodipicolinate <=> N-Succinyl-2-L-amino-6-oxoheptanedioate. Succinyl-CoA + 2,3,4,5-Tetrahydrodipicolinate + H2O <=> CoA + N-Succinyl-2-L-amino-6-oxoheptanedioate (R04365, EC 2.3.1.117). Catalysed by 2,3,4,5-tetrahydropyridine-2,6-dicarboxylate N-succinyltransferase: F9Y86_15100.
Step 6: N-Succinyl-2-L-amino-6-oxoheptanedioate <=> N-Succinyl-LL-2,6-diaminoheptanedioate. N-Succinyl-LL-2,6-diaminoheptanedioate + 2-Oxoglutarate <=> N-Succinyl-2-L-amino-6-oxoheptanedioate + L-Glutamate (R04475, EC 2.6.1.17). Catalysed by acetylornithine/N-succinyldiaminopimelate aminotransferase: F9Y86_00920, F9Y86_14370.
Step 7: N-Succinyl-LL-2,6-diaminoheptanedioate <=> LL-2,6-Diaminoheptanedioate. Reaction R02734.
Step 8: LL-2,6-Diaminoheptanedioate <=> meso-2,6-Diaminoheptanedioate. Reaction R02735 (F9Y86_13365), as in step 6 of module M00527.
Step 9: meso-2,6-Diaminoheptanedioate <=> L-Lysine. Reaction R00451 (lysA), as in step 7 of module M00527.

## Riboflavin biosynthesis, plants and bacteria, GTP => riboflavin/FMN/FAD (module M00125, partly present)
Step 1: GTP <=> 2,5-Diamino-6-(5-phospho-D-ribosylamino)pyrimidin-4(3H)-one. GTP + 4 H2O <=> Formate + 2,5-Diamino-6-(5-phospho-D-ribosylamino)pyrimidin-4(3H)-one + 2 Orthophosphate (R00425, EC 3.5.4.25). Catalysed by 3,4-dihydroxy 2-butanone 4-phosphate synthase / GTP cyclohydrolase II: ribB (F9Y86_12770).
Step 2: 2,5-Diamino-6-(5-phospho-D-ribosylamino)pyrimidin-4(3H)-one <=> 5-Amino-6-(5'-phosphoribosylamino)uracil. 2,5-Diamino-6-(5-phospho-D-ribosylamino)pyrimidin-4(3H)-one + H2O <=> 5-Amino-6-(5'-phosphoribosylamino)uracil + Ammonia (R03459, EC 3.5.4.26). Catalysed by diaminohydroxyphosphoribosylaminopyrimidine deaminase / 5-amino-6-(5-phosphoribosylamino)uracil reductase: ribD (F9Y86_00475).
Step 3: 5-Amino-6-(5'-phosphoribosylamino)uracil <=> 5-Amino-6-(5'-phospho-D-ribitylamino)uracil. 5-Amino-6-(5'-phospho-D-ribitylamino)uracil + NADP+ <=> 5-Amino-6-(5'-phosphoribosylamino)uracil + NADPH + H+ (R03458, EC 1.1.1.193). Catalysed by diaminohydroxyphosphoribosylaminopyrimidine deaminase / 5-amino-6-(5-phosphoribosylamino)uracil reductase: ribD.
Step 4: 5-Amino-6-(5'-phospho-D-ribitylamino)uracil <=> 5-Amino-6-(1-D-ribitylamino)uracil. Reaction R07280.
Step 5: New starting compound: D-Ribulose 5-phosphate <=> L-3,4-Dihydroxybutan-2-one 4-phosphate. D-Ribulose 5-phosphate <=> L-3,4-Dihydroxybutan-2-one 4-phosphate + Formate (R07281, EC 4.1.99.12). Catalysed by 3,4-dihydroxy 2-butanone 4-phosphate synthase / GTP cyclohydrolase II: ribB.
Step 6: 5-Amino-6-(1-D-ribitylamino)uracil + L-3,4-Dihydroxybutan-2-one 4-phosphate <=> 6,7-Dimethyl-8-(D-ribityl)lumazine. 5-Amino-6-(1-D-ribitylamino)uracil + L-3,4-Dihydroxybutan-2-one 4-phosphate <=> 6,7-Dimethyl-8-(D-ribityl)lumazine + 2 H2O + Orthophosphate (R04457, EC 2.5.1.78). Catalysed by 6,7-dimethyl-8-ribityllumazine synthase: F9Y86_03085.
Step 7: 6,7-Dimethyl-8-(D-ribityl)lumazine <=> Riboflavin. 2 6,7-Dimethyl-8-(D-ribityl)lumazine <=> Riboflavin + 5-Amino-6-(1-D-ribitylamino)uracil (R00066, EC 2.5.1.9). Catalysed by riboflavin synthase: F9Y86_09400.
Step 8: Riboflavin <=> FMN. ATP + Riboflavin <=> ADP + FMN (R00549, EC 2.7.1.26). Catalysed by riboflavin kinase / FMN adenylyltransferase: F9Y86_07065.
Step 9: FMN <=> FAD. ATP + FMN <=> Diphosphate + FAD (R00161, EC 2.7.7.2). Catalysed by riboflavin kinase / FMN adenylyltransferase: F9Y86_07065.

## Menaquinone biosynthesis, chorismate (+ polyprenyl-PP) => menaquinol (module M00116, partly present)
Step 1: Chorismate <=> Isochorismate (R01717, EC 5.4.4.2). Catalysed by isochorismate synthase: F9Y86_12955.
Step 2: Isochorismate <=> 2-Succinyl-5-enolpyruvyl-6-hydroxy-3-cyclohexene-1-carboxylate. Isochorismate + 2-Oxoglutarate <=> 2-Succinyl-5-enolpyruvyl-6-hydroxy-3-cyclohexene-1-carboxylate + CO2 (R08165, EC 2.2.1.9). Catalysed by 2-succinyl-5-enolpyruvyl-6-hydroxy-3-cyclohexene-1-carboxylate synthase: menD (F9Y86_02860).
Step 3: 2-Succinyl-5-enolpyruvyl-6-hydroxy-3-cyclohexene-1-carboxylate <=> (1R,6R)-6-Hydroxy-2-succinylcyclohexa-2,4-diene-1-carboxylate. Reaction R08166.
Step 4: (1R,6R)-6-Hydroxy-2-succinylcyclohexa-2,4-diene-1-carboxylate <=> 2-Succinylbenzoate. 2-Succinylbenzoate + H2O <=> (1R,6R)-6-Hydroxy-2-succinylcyclohexa-2,4-diene-1-carboxylate (R04031, EC 4.2.1.113). Catalysed by o-succinylbenzoate synthase: F9Y86_13705.
Step 5: 2-Succinylbenzoate <=> 2-Succinylbenzoyl-CoA. ATP + 2-Succinylbenzoate + CoA <=> AMP + Diphosphate + 2-Succinylbenzoyl-CoA (R04030, EC 6.2.1.26). Catalysed by o-succinylbenzoate---CoA ligase: F9Y86_13715.
Step 6: 2-Succinylbenzoyl-CoA <=> 1,4-Dihydroxy-2-naphthoyl-CoA. 2-Succinylbenzoyl-CoA <=> 1,4-Dihydroxy-2-naphthoyl-CoA + H2O (R07263, EC 4.1.3.36). Catalysed by naphthoate synthase: F9Y86_02845.
Step 7: 1,4-Dihydroxy-2-naphthoyl-CoA <=> 1,4-Dihydroxy-2-naphthoate. 1,4-Dihydroxy-2-naphthoyl-CoA + H2O <=> 1,4-Dihydroxy-2-naphthoate + CoA (R07262, EC 3.1.2.28). Catalysed by 1,4-dihydroxy-2-naphthoyl-CoA hydrolase: F9Y86_12965.
Step 8: 1,4-Dihydroxy-2-naphthoate + all-trans-Polyprenyl diphosphate <=> Demethylmenaquinol. all-trans-Polyprenyl diphosphate + 1,4-Dihydroxy-2-naphthoate <=> Demethylmenaquinol + Diphosphate + CO2 (R10757, EC 2.5.1.74). Catalysed by 1,4-dihydroxy-2-naphthoate polyprenyltransferase: menA (F9Y86_13685).
Step 9: Demethylmenaquinol <=> Menaquinol. Demethylmenaquinol + S-Adenosyl-L-methionine <=> Menaquinol + S-Adenosyl-L-homocysteine (R09736, EC 2.1.1.163). Catalysed by demethylmenaquinone methyltransferase / 2-methoxy-6-polyprenyl-1,4-benzoquinol methylase: ubiE (F9Y86_05330).

## Methionine biosynthesis, aspartate => homoserine => methionine (module M00017, partly present)
Step 1: L-Aspartate <=> 4-Phospho-L-aspartate. Reaction R00480 (F9Y86_06920, thrA), as in step 1 of module M00527.
Step 2: 4-Phospho-L-aspartate <=> L-Aspartate 4-semialdehyde. Reaction R02291 (F9Y86_08155), as in step 2 of module M00527.
Step 3: L-Aspartate 4-semialdehyde <=> L-Homoserine. Reaction R01773 (thrA), as in step 3 of module M00018. Alternatively: Reaction R01775 (thrA), as in step 3 of module M00018.
Step 4: L-Homoserine <=> O-Succinyl-L-homoserine. Reaction R01777.
Step 5: O-Succinyl-L-homoserine <=> L-Cystathionine. Reaction R03260.
Step 6: From the product of step 3: L-Homoserine <=> O-Phospho-L-homoserine. Reaction R01771 (F9Y86_00980), as in step 4 of module M00018.
Step 7: O-Phospho-L-homoserine <=> L-Cystathionine. Reaction R13363.
Step 8: L-Cystathionine <=> L-Homocysteine. L-Cystathionine + H2O <=> L-Homocysteine + Ammonia + Pyruvate (R01286, EC 4.4.1.13). Catalysed by cysteine-S-conjugate beta-lyase: F9Y86_06950.
Step 9: L-Homocysteine <=> L-Methionine. 5-Methyltetrahydrofolate + L-Homocysteine <=> Tetrahydrofolate + L-Methionine (R00946, EC 2.1.1.13). Catalysed by 5-methyltetrahydrofolate--homocysteine methyltransferase: metH (F9Y86_01690), F9Y86_01695. Alternatively: 5-Methyltetrahydropteroyltri-L-glutamate + L-Homocysteine <=> Tetrahydropteroyltri-L-glutamate + L-Methionine (R04405, EC 2.1.1.14). Catalysed by 5-methyltetrahydropteroyltriglutamate--homocysteine methyltransferase: metE (F9Y86_10630).

## Cobalamin biosynthesis, cobyrinate a,c-diamide => cobalamin (module M00122, partly present)
Step 1: Cob(II)yrinate a,c diamide <=> Adenosyl cobyrinate a,c diamide. 2 ATP + 2 Cob(II)yrinate a,c diamide + [Reduced NADPH---hemoprotein reductase] <=> 2 Triphosphate + 2 Adenosyl cobyrinate a,c diamide + [Oxidized NADPH---hemoprotein reductase] (R12184, EC 2.5.1.17). Catalysed by cob(I)alamin adenosyltransferase: F9Y86_13325.
Step 2: Adenosyl cobyrinate a,c diamide <=> Adenosyl cobyrinate hexaamide. Reaction R05225.
Step 3: Adenosyl cobyrinate hexaamide <=> Adenosyl cobinamide. Reaction R07302.
Step 4: Adenosyl cobinamide <=> Adenosyl cobinamide phosphate. Adenosyl cobinamide + ATP <=> Adenosyl cobinamide phosphate + ADP (R05221, EC 2.7.1.156). Catalysed by adenosylcobinamide kinase / adenosylcobinamide-phosphate guanylyltransferase: F9Y86_14985. Alternatively: Adenosyl cobinamide + GTP <=> Adenosyl cobinamide phosphate + GDP (R06558, EC 2.7.1.156). Catalysed by adenosylcobinamide kinase / adenosylcobinamide-phosphate guanylyltransferase: F9Y86_14985.
Step 5: Adenosyl cobinamide phosphate <=> Adenosine-GDP-cobinamide. Adenosyl cobinamide phosphate + GTP <=> Adenosine-GDP-cobinamide + Diphosphate (R05222, EC 2.7.7.62). Catalysed by adenosylcobinamide kinase / adenosylcobinamide-phosphate guanylyltransferase: F9Y86_14985.
Step 6: New starting compound: Dimethylbenzimidazole <=> N1-(5-Phospho-alpha-D-ribosyl)-5,6-dimethylbenzimidazole. Nicotinate D-ribonucleotide + Dimethylbenzimidazole <=> Nicotinate + N1-(5-Phospho-alpha-D-ribosyl)-5,6-dimethylbenzimidazole + H+ (R04148, EC 2.4.2.21). Catalysed by nicotinate-nucleotide--dimethylbenzimidazole phosphoribosyltransferase: cobT (F9Y86_14980).
Step 7: N1-(5-Phospho-alpha-D-ribosyl)-5,6-dimethylbenzimidazole <=> alpha-Ribazole. N1-(5-Phospho-alpha-D-ribosyl)-5,6-dimethylbenzimidazole + H2O <=> alpha-Ribazole + Orthophosphate (R04594, EC 3.1.3.73). Catalysed by alpha-ribazole phosphatase: cobC (F9Y86_14970).
Step 8: Adenosine-GDP-cobinamide + alpha-Ribazole <=> Cobamide coenzyme. Cobamide coenzyme + GMP <=> Adenosine-GDP-cobinamide + alpha-Ribazole (R05223, EC 2.7.8.26). Catalysed by adenosylcobinamide-GDP ribazoletransferase: F9Y86_14975.

## Siroheme biosynthesis, glutamyl-tRNA => siroheme (module M00846, partly present)
Step 1: L-Glutamyl-tRNA(Glu) <=> (S)-4-Amino-5-oxopentanoate. Reaction R04109 (hemA), as in step 2 of module M00121.
Step 2: (S)-4-Amino-5-oxopentanoate <=> 5-Aminolevulinate. Reaction R02272 (hemL), as in step 3 of module M00121.
Step 3: 5-Aminolevulinate <=> Porphobilinogen. Reaction R00036 (hemB), as in step 4 of module M00121.
Step 4: Porphobilinogen <=> Hydroxymethylbilane. Reaction R00084 (hemC), as in step 5 of module M00121.
Step 5: Hydroxymethylbilane <=> Uroporphyrinogen III. Reaction R03165 (F9Y86_08645), as in step 6 of module M00121.
Step 6: Uroporphyrinogen III <=> Precorrin 2. 2 S-Adenosyl-L-methionine + Uroporphyrinogen III <=> 2 S-Adenosyl-L-homocysteine + Precorrin 2 (R03194, EC 2.1.1.107). Catalysed by uroporphyrin-III C-methyltransferase: cobA (F9Y86_01320).
Step 7: Precorrin 2 <=> Sirohydrochlorin. Precorrin 2 + NAD+ <=> Sirohydrochlorin + NADH + H+ (R03947, EC 1.3.1.76). Catalysed by precorrin-2 dehydrogenase: F9Y86_01310.
Step 8: Sirohydrochlorin <=> Siroheme. Reaction R02864.

## NAD biosynthesis, tryptophan => quinolinate => NAD (module M00912, partly present)
Step 1: L-Tryptophan <=> L-Formylkynurenine. L-Tryptophan + Oxygen <=> L-Formylkynurenine (R00678, EC 1.13.11.11). Catalysed by tryptophan 2,3-dioxygenase: F9Y86_08370.
Step 2: L-Formylkynurenine <=> L-Kynurenine. Reaction R01959.
Step 3: L-Kynurenine <=> 3-Hydroxy-L-kynurenine. L-Kynurenine + Oxygen + NADPH + H+ <=> 3-Hydroxy-L-kynurenine + NADP+ + H2O (R01960, EC 1.14.13.9). Catalysed by kynurenine 3-monooxygenase: F9Y86_12460.
Step 4: 3-Hydroxy-L-kynurenine <=> 3-Hydroxyanthranilate. 3-Hydroxy-L-kynurenine + H2O <=> 3-Hydroxyanthranilate + L-Alanine (R02668, EC 3.7.1.3). Catalysed by kynureninase: kynU (F9Y86_12450).
Step 5: 3-Hydroxyanthranilate <=> 2-Amino-3-carboxymuconate semialdehyde. 3-Hydroxyanthranilate + Oxygen <=> 2-Amino-3-carboxymuconate semialdehyde (R02665, EC 1.13.11.6). Catalysed by 3-hydroxyanthranilate 3,4-dioxygenase: F9Y86_12520.
Step 6: 2-Amino-3-carboxymuconate semialdehyde <=> Quinolinate. Quinolinate + H2O <=> 2-Amino-3-carboxymuconate semialdehyde (R04293). Non-enzymatic.
Step 7: Quinolinate <=> Nicotinate D-ribonucleotide. Nicotinate D-ribonucleotide + Diphosphate + CO2 <=> Quinolinate + 5-Phospho-alpha-D-ribose 1-diphosphate (R03348, EC 2.4.2.19). Catalysed by nicotinate-nucleotide pyrophosphorylase (carboxylating): nadC (F9Y86_03260).
Step 8: Nicotinate D-ribonucleotide <=> Deamino-NAD+. ATP + Nicotinate D-ribonucleotide <=> Diphosphate + Deamino-NAD+ (R03005, EC 2.7.7.18). Catalysed by nicotinate-nucleotide adenylyltransferase: F9Y86_09245.
Step 9: Deamino-NAD+ <=> NAD+. ATP + Deamino-NAD+ + Ammonia <=> AMP + Diphosphate + NAD+ (R00189, EC 6.3.1.5). Catalysed by NAD+ synthase: nadE (F9Y86_10420).

## Thiamine biosynthesis, prokaryotes, AIR (+ DXP/tyrosine) => TMP/TPP (module M00127, partly present)
Step 1: Sulfur-carrier protein <=> Adenylyl-[sulfur-carrier protein]. Reaction R07459.
Step 2: Adenylyl-[sulfur-carrier protein] <=> Thiocarboxy-[sulfur-carrier protein]. Reaction R07461.
Step 3: New starting compound: L-Tyrosine <=> Iminoglycine. L-Tyrosine + S-Adenosyl-L-methionine + Reduced acceptor <=> Iminoglycine + 4-Cresol + 5'-Deoxyadenosine + L-Methionine + Acceptor (R10246, EC 4.1.99.19). Catalysed by 2-iminoacetate synthase: thiH (F9Y86_12225).
Step 4: 1-Deoxy-D-xylulose 5-phosphate + Iminoglycine + Thiocarboxy-[sulfur-carrier protein] <=> 2-[(2R,5Z)-2-Carboxy-4-methylthiazol-5(2H)-ylidene]ethyl phosphate. 1-Deoxy-D-xylulose 5-phosphate + Iminoglycine + Thiocarboxy-[sulfur-carrier protein] <=> 2-[(2R,5Z)-2-Carboxy-4-methylthiazol-5(2H)-ylidene]ethyl phosphate + Sulfur-carrier protein + 2 H2O (R10247, EC 2.8.1.10). Catalysed by thiazole synthase: F9Y86_12220.
Step 5: 2-[(2R,5Z)-2-Carboxy-4-methylthiazol-5(2H)-ylidene]ethyl phosphate <=> 2-(2-Carboxy-4-methylthiazol-5-yl)ethyl phosphate. Reaction R09977.
Step 6: New starting compound: Aminoimidazole ribotide <=> 4-Amino-2-methyl-5-(phosphooxymethyl)pyrimidine. Aminoimidazole ribotide + S-Adenosyl-L-methionine <=> 4-Amino-2-methyl-5-(phosphooxymethyl)pyrimidine + 5'-Deoxyadenosine + L-Methionine + Formate + CO (R03472, EC 4.1.99.17). Catalysed by phosphomethylpyrimidine synthase: thiC (F9Y86_12200).
Step 7: 4-Amino-2-methyl-5-(phosphooxymethyl)pyrimidine <=> 4-Amino-5-hydroxymethyl-2-methylpyrimidine diphosphate. ATP + 4-Amino-2-methyl-5-(phosphooxymethyl)pyrimidine <=> ADP + 4-Amino-5-hydroxymethyl-2-methylpyrimidine diphosphate (R04509, EC 2.7.4.7). Catalysed by hydroxymethylpyrimidine/phosphomethylpyrimidine kinase: F9Y86_12210.
Step 8: 4-Amino-5-hydroxymethyl-2-methylpyrimidine diphosphate + 2-(2-Carboxy-4-methylthiazol-5-yl)ethyl phosphate <=> Thiamin monophosphate. 4-Amino-5-hydroxymethyl-2-methylpyrimidine diphosphate + 2-(2-Carboxy-4-methylthiazol-5-yl)ethyl phosphate <=> Thiamin monophosphate + Diphosphate + CO2 (R10712, EC 2.5.1.3). Catalysed by thiamine-phosphate pyrophosphorylase: F9Y86_12205, thiE (F9Y86_12215).
Step 9: Thiamin monophosphate <=> Thiamin diphosphate. ATP + Thiamin monophosphate <=> ADP + Thiamin diphosphate (R00617, EC 2.7.4.16). Catalysed by thiamine-monophosphate kinase: thiL (F9Y86_09220).

## De novo pyrimidine biosynthesis, glutamine (+ PRPP) => UMP (module M00051, partly present)
Step 1: L-Glutamine <=> Carbamoyl phosphate. 2 ATP + L-Glutamine + HCO3- + H2O <=> 2 ADP + Orthophosphate + L-Glutamate + Carbamoyl phosphate (R00575, EC 6.3.5.5). Catalysed by carbamoyl-phosphate synthase large subunit: carB (F9Y86_14255); carbamoyl-phosphate synthase small subunit: carA (F9Y86_12160).
Step 2: Carbamoyl phosphate <=> N-Carbamoyl-L-aspartate. Carbamoyl phosphate + L-Aspartate <=> Orthophosphate + N-Carbamoyl-L-aspartate (R01397, EC 2.1.3.2). Catalysed by aspartate carbamoyltransferase catalytic subunit: F9Y86_01960.
Step 3: N-Carbamoyl-L-aspartate <=> (S)-Dihydroorotate. (S)-Dihydroorotate + H2O <=> N-Carbamoyl-L-aspartate (R01993, EC 3.5.2.3). Catalysed by dihydroorotase: F9Y86_08665, F9Y86_13255.
Step 4: (S)-Dihydroorotate <=> Orotate. (S)-Dihydroorotate + Quinone <=> Orotate + Hydroquinone (R01868, EC 1.3.5.2). Catalysed by dihydroorotate dehydrogenase: F9Y86_01180.
Step 5: Orotate + 5-Phospho-alpha-D-ribose 1-diphosphate <=> Orotidine 5'-phosphate. Orotidine 5'-phosphate + Diphosphate <=> Orotate + 5-Phospho-alpha-D-ribose 1-diphosphate (R01870, EC 2.4.2.10). Catalysed by orotate phosphoribosyltransferase: F9Y86_12600.
Step 6: Orotidine 5'-phosphate <=> UMP. Orotidine 5'-phosphate <=> UMP + CO2 (R00965, EC 4.1.1.23). Catalysed by orotidine-5'-phosphate decarboxylase: pyrF (F9Y86_11385).

## Tryptophan metabolism, tryptophan => kynurenine => 2-aminomuconate (module M00038, partly present)
Step 1: L-Tryptophan <=> L-Formylkynurenine. Reaction R00678 (F9Y86_08370), as in step 1 of module M00912.
Step 2: L-Formylkynurenine <=> L-Kynurenine. Reaction R01959.
Step 3: L-Kynurenine <=> 3-Hydroxy-L-kynurenine. Reaction R01960 (F9Y86_12460), as in step 3 of module M00912.
Step 4: 3-Hydroxy-L-kynurenine <=> 3-Hydroxyanthranilate. Reaction R02668 (kynU), as in step 4 of module M00912.
Step 5: 3-Hydroxyanthranilate <=> 2-Amino-3-carboxymuconate semialdehyde. Reaction R02665 (F9Y86_12520), as in step 5 of module M00912.
Step 6: 2-Amino-3-carboxymuconate semialdehyde <=> 2-Aminomuconate semialdehyde. 2-Amino-3-carboxymuconate semialdehyde <=> 2-Aminomuconate semialdehyde + CO2 (R04323, EC 4.1.1.45). Catalysed by aminocarboxymuconate-semialdehyde decarboxylase: F9Y86_12525.
Step 7: 2-Aminomuconate semialdehyde <=> 2-Aminomuconate. 2-Aminomuconate semialdehyde + NAD+ + H2O <=> 2-Aminomuconate + H+ + NADH (R03889, EC 1.2.1.32). Catalysed by aminomuconate-semialdehyde/2-hydroxymuconate-6-semialdehyde dehydrogenase: F9Y86_12505.

## Pimeloyl-ACP biosynthesis, BioC-BioH pathway, malonyl-ACP => pimeloyl-ACP (module M00572, partly present)
Step 1: Malonyl-[acyl-carrier protein] <=> Malonyl-[acp] methyl ester. Reaction R09543.
Step 2: Malonyl-[acp] methyl ester <=> 3-Ketoglutaryl-[acp] methyl ester. Malonyl-[acp] methyl ester + Malonyl-[acyl-carrier protein] <=> 3-Ketoglutaryl-[acp] methyl ester + CO2 + Acyl-carrier protein (R10115, EC 2.3.1.179). Catalysed by 3-oxoacyl-[acyl-carrier-protein] synthase II: fabF, F9Y86_09015.
Step 3: 3-Ketoglutaryl-[acp] methyl ester <=> 3-Hydroxyglutaryl-[acp] methyl ester. 3-Ketoglutaryl-[acp] methyl ester + NADPH + H+ <=> 3-Hydroxyglutaryl-[acp] methyl ester + NADP+ (R10116, EC 1.1.1.100). Catalysed by 3-oxoacyl-[acyl-carrier protein] reductase: fabG, F9Y86_09830, F9Y86_12515.
Step 4: 3-Hydroxyglutaryl-[acp] methyl ester <=> Enoylglutaryl-[acp] methyl ester. Reaction R10117.
Step 5: Enoylglutaryl-[acp] methyl ester <=> Glutaryl-[acp] methyl ester. Enoylglutaryl-[acp] methyl ester + NADPH + H+ <=> Glutaryl-[acp] methyl ester + NADP+ (R10118, EC 1.3.1.10). Catalysed by enoyl-[acyl-carrier protein] reductase I: F9Y86_13460.
Step 6: Glutaryl-[acp] methyl ester <=> 3-Ketopimeloyl-[acp] methyl ester. Glutaryl-[acp] methyl ester + Malonyl-[acyl-carrier protein] <=> 3-Ketopimeloyl-[acp] methyl ester + CO2 + Acyl-carrier protein (R10119, EC 2.3.1.179). Catalysed by 3-oxoacyl-[acyl-carrier-protein] synthase II: fabF, F9Y86_09015.
Step 7: 3-Ketopimeloyl-[acp] methyl ester <=> 3-Hydroxypimeloyl-[acp] methyl ester. 3-Ketopimeloyl-[acp] methyl ester + NADPH + H+ <=> 3-Hydroxypimeloyl-[acp] methyl ester + NADP+ (R10120, EC 1.1.1.100). Catalysed by 3-oxoacyl-[acyl-carrier protein] reductase: fabG, F9Y86_09830, F9Y86_12515.
Step 8: 3-Hydroxypimeloyl-[acp] methyl ester <=> Enoylpimeloyl-[acp] methyl ester. Reaction R10121.
Step 9: Enoylpimeloyl-[acp] methyl ester <=> Pimeloyl-[acyl-carrier protein] methyl ester. Enoylpimeloyl-[acp] methyl ester + NADPH + H+ <=> Pimeloyl-[acyl-carrier protein] methyl ester + NADP+ (R10122, EC 1.3.1.10). Catalysed by enoyl-[acyl-carrier protein] reductase I: F9Y86_13460.
Step 10: Pimeloyl-[acyl-carrier protein] methyl ester <=> Pimeloyl-[acyl-carrier protein]. Reaction R09725.

## Arginine biosynthesis, glutamate => acetylcitrulline => arginine (module M00845, partly present)
Step 1: L-Glutamate <=> N-Acetyl-L-glutamate. Reaction R00259.
Step 2: N-Acetyl-L-glutamate <=> N-Acetyl-L-glutamate 5-phosphate. ATP + N-Acetyl-L-glutamate <=> ADP + N-Acetyl-L-glutamate 5-phosphate (R02649, EC 2.7.2.8). Catalysed by acetylglutamate kinase: argB (F9Y86_14360).
Step 3: N-Acetyl-L-glutamate 5-phosphate <=> N-Acetyl-L-glutamate 5-semialdehyde. N-Acetyl-L-glutamate 5-semialdehyde + Orthophosphate + NADP+ <=> N-Acetyl-L-glutamate 5-phosphate + NADPH + H+ (R03443, EC 1.2.1.38). Catalysed by N-acetyl-gamma-glutamyl-phosphate reductase: F9Y86_14380.
Step 4: N-Acetyl-L-glutamate 5-semialdehyde <=> N-Acetylornithine. N-Acetylornithine + 2-Oxoglutarate <=> N-Acetyl-L-glutamate 5-semialdehyde + L-Glutamate (R02283, EC 2.6.1.11). Catalysed by acetylornithine/N-succinyldiaminopimelate aminotransferase: F9Y86_00920, F9Y86_14370.
Step 5: N-Acetylornithine + Carbamoyl phosphate <=> N-Acetyl-L-citrulline. Reaction R07245.
Step 6: N-Acetyl-L-citrulline <=> L-Citrulline. N-Acetyl-L-citrulline + H2O <=> Acetate + L-Citrulline (R09107, EC 3.5.1.16). Catalysed by acetylornithine deacetylase: F9Y86_14355.
Step 7: L-Citrulline + L-Aspartate <=> N-(L-Arginino)succinate. ATP + L-Citrulline + L-Aspartate <=> AMP + Diphosphate + N-(L-Arginino)succinate (R01954, EC 6.3.4.5). Catalysed by argininosuccinate synthase: F9Y86_14385.
Step 8: N-(L-Arginino)succinate <=> L-Arginine + Fumarate. N-(L-Arginino)succinate <=> Fumarate + L-Arginine (R01086, EC 4.3.2.1). Catalysed by argininosuccinate lyase: argH (F9Y86_14350).

## PreQ1 biosynthesis, GTP => 7-Aminomethyl-7-deazaguanine (module M00988, partly present)
Step 1: GTP <=> Formamidopyrimidine nucleoside triphosphate. Reaction R00428 (folE), as in step 1 of module M00126.
Step 2: Formamidopyrimidine nucleoside triphosphate <=> 2,5-Diaminopyrimidine nucleoside triphosphate. Reaction R05046 (folE), as in step 2 of module M00126.
Step 3: 2,5-Diaminopyrimidine nucleoside triphosphate <=> 2,5-Diamino-6-(5'-triphosphoryl-3',4'-trihydroxy-2'-oxopentyl)-amino-4-oxopyrimidine. Reaction R05048 (folE), as in step 3 of module M00126.
Step 4: 2,5-Diamino-6-(5'-triphosphoryl-3',4'-trihydroxy-2'-oxopentyl)-amino-4-oxopyrimidine <=> 7,8-Dihydroneopterin 3'-triphosphate. Reaction R04639 (folE), as in step 4 of module M00126.
Step 5: 7,8-Dihydroneopterin 3'-triphosphate <=> 6-Carboxy-5,6,7,8-tetrahydropterin. 7,8-Dihydroneopterin 3'-triphosphate + H2O <=> 6-Carboxy-5,6,7,8-tetrahydropterin + Acetaldehyde + Triphosphate (R09959, EC 4.1.2.50). Catalysed by 6-pyruvoyltetrahydropterin/6-carboxytetrahydropterin synthase: F9Y86_07975, F9Y86_09815, F9Y86_13540.
Step 6: 6-Carboxy-5,6,7,8-tetrahydropterin <=> 7-Carboxy-7-carbaguanine. 6-Carboxy-5,6,7,8-tetrahydropterin <=> 7-Carboxy-7-carbaguanine + Ammonia (R10002, EC 4.3.99.3). Catalysed by 7-carboxy-7-deazaguanine synthase: F9Y86_01790.
Step 7: 7-Carboxy-7-carbaguanine <=> 7-Cyano-7-carbaguanine. Reaction R09978.
Step 8: 7-Cyano-7-carbaguanine <=> 7-Aminomethyl-7-carbaguanine. Reaction R07605.

## Shikimate pathway, phosphoenolpyruvate + erythrose-4P => chorismate (module M00022, partly present)
Step 1: Phosphoenolpyruvate + D-Erythrose 4-phosphate <=> 2-Dehydro-3-deoxy-D-arabino-heptonate 7-phosphate. Reaction R01826.
